Cardiolipin Biosynthesis CL(a-13:0/17:0/17:0/20:0) (SMP0664715)

Organism: Rattus norvegicus
Category: Metabolite Pathway / Metabolic
Propagated by homology from SMP0224205

Description:
Cardiolipin (CL) is an important component of the inner mitochondrial membrane where it constitutes about 20% of the total lipid composition. It is essential for the optimal function of numerous enzymes that are involved in mitochondrial energy metabolism (Wikipedia). Cardiolipin biosynthesis occurs mainly in the mitochondria, but there also exists an alternative synthesis route for CDP-diacylglycerol that takes place in the endoplasmic reticulum. This second route may supplement this pathway. All membrane-localized enzymes are coloured dark green in the image. First, dihydroxyacetone phosphate (or glycerone phosphate) from glycolysis is used by the cytosolic enzyme glycerol-3-phosphate dehydrogenase [NAD(+)] to synthesize sn-glycerol 3-phosphate. Second, the mitochondrial outer membrane enzyme glycerol-3-phosphate acyltransferase esterifies an acyl-group to the sn-1 position of sn-glycerol 3-phosphate to form 1-acyl-sn-glycerol 3-phosphate (lysophosphatidic acid or LPA). Third, the enzyme 1-acyl-sn-glycerol-3-phosphate acyltransferase converts LPA into phosphatidic acid (PA or 1,2-diacyl-sn-glycerol 3-phosphate) by esterifying an acyl-group to the sn-2 position of the glycerol backbone. PA is then transferred to the inner mitochondrial membrane to continue cardiolipin synthesis. Fourth, magnesium-dependent phosphatidate cytidylyltransferase catalyzes the conversion of PA into CDP-diacylglycerol. Fifth, CDP-diacylglycerol--glycerol-3-phosphate 3-phosphatidyltransferase synthesizes phosphatidylglycerophosphate (PGP). Sixth, phosphatidylglycerophosphatase and protein-tyrosine phosphatase dephosphorylates PGP to form phosphatidylglycerol (PG). Last, cardiolipin synthase catalyzes the synthesis of cardiolipin by transferring a phosphatidyl group from a second CDP-diacylglycerol to PG. It requires a divalent metal cation cofactor.

References:
PMID 15057822, PMID 22673903, PMID 15489334, PMID 15632090